Phosphatidylethanolamine Biosynthesis PE(18:1(11Z)/18:2(9Z,12Z)) (SMP0071446, PW072462)

Organism: Mus musculus
Category: Metabolite Pathway / Metabolic
Propagated by homology from PW016109

Steps
1. PC(18:1(11Z)/18:2(9Z,12Z)) + L-Serine => Choline + PS(18:1(11Z)/18:2(9Z,12Z)); enzyme: Phosphatidylserine synthase 1 (Ptdss1); EC 2.7.8.-
2. Transport: PS(18:1(11Z)/18:2(9Z,12Z)) [Endoplasmic Reticulum Membrane] => PS(18:1(11Z)/18:2(9Z,12Z)) [Mitochondrial Inner Membrane]
3. PS(18:1(11Z)/18:2(9Z,12Z)) => Carbon dioxide + PE(18:1(11Z)/18:2(9Z,12Z)); enzyme: Phosphatidylserine decarboxylase proenzyme, mitochondrial (Pisd)
4. Transport: PE(18:1(11Z)/18:2(9Z,12Z)) [Endoplasmic Reticulum Membrane] => PE(18:1(11Z)/18:2(9Z,12Z)) [Mitochondrial Inner Membrane]
5. Ethanolamine + Adenosine triphosphate => Adenosine diphosphate + Hydrogen Ion + O-Phosphoethanolamine; enzyme: Choline kinase alpha (Chka); EC 2.7.1.82
6. Cytidine triphosphate + O-Phosphoethanolamine => CDP-Ethanolamine + Pyrophosphate; enzyme: Ethanolamine-phosphate cytidylyltransferase (Pcyt2); EC 2.7.7.14
7. CDP-Ethanolamine + DG(18:1(11Z)/18:2(9Z,12Z)/0:0) => Cytidine monophosphate + PE(18:1(11Z)/18:2(9Z,12Z)); enzyme: Choline/ethanolaminephosphotransferase 1 (Cept1)

Linked pathways
Phosphatidylcholine Biosynthesis via PC(18:1(11Z)/18:2(9Z,12Z))

Proteins
Phosphatidylserine synthase 1 (Ptdss1, Q99LH2); Ethanolamine-phosphate cytidylyltransferase (Pcyt2, Q922E4); Choline kinase alpha (Chka, O54804); Choline/ethanolaminephosphotransferase 1 (Cept1, Q8BGS7); Phosphatidylserine decarboxylase proenzyme, mitochondrial (Pisd, Q8BSF4)

Metabolites
Adenosine diphosphate; Adenosine triphosphate; CDP-Ethanolamine; Carbon dioxide; Choline; Cytidine monophosphate; Cytidine triphosphate; DG(18:1(11Z)/18:2(9Z,12Z)/0:0); Ethanolamine; Hydrogen Ion; L-Serine; O-Phosphoethanolamine; PC(18:1(11Z)/18:2(9Z,12Z)); PE(18:1(11Z)/18:2(9Z,12Z)); PS(18:1(11Z)/18:2(9Z,12Z)); Pyrophosphate

Description
Phosphatidylethanolamines (PE) are a class of phospholipids that incorporate a phosphoric acid headgroup into a diacylglycerol backbone. They are the second most abundant phospholipid in eukaryotic cell membranes, and contrary to phosphatidylcholine, it is concentrated with phosphatidylserine in the cell membrane's inner leaflet. In the visualization, all enzymes that are dark green in colour are membrane-localized. The first pathway synthesizes phosphatidylethanolamine from ethanolamine via the Kennedy pathway. First, the cytosol-localized enzyme choline/ethanolamine kinase catalyzes the conversion of choline into phosphocholine. Second, choline-phosphate cytidylyltransferase, localized to the endoplasmic reticulum membrane, catalyzes the conversion of phosphocholine to CDP-choline. Last, choline/ethanolaminephosphotransferase catalyzes phosphatidylcholine biosynthesis from CDP-choline. It requires either magnesium or manganese ions as cofactors. Phosphatidylethanolamine is also synthesized from phosphatidylserine at the mitochondrial inner membrane by phosphatidylserine decarboxylase. Phosphatidylserine, itself, is synthesized using a base-exchange reaction with phosphatidylcholine. This reaction is catalyzed by phosphatidylserine synthase which is located in the endoplasmic reticulum membrane.

References
PMID 19468303, PMID 15489334, PMID 15161093, PMID 21183079, PMID 10432300, PMID 16141072, PMID 6862014